Biosynthesis of amino acids - Neisseria meningitidis Z2491 (serogroup A)
KEGG pathway nma01230
Organism: Neisseria meningitidis Z2491 (serogroup A) (Prokaryotes > Bacteria > Betaproteobacteria > Neisseria)
Genes are placed on KEGG's reference pathway by orthology. The organism may not use every step.
Class: Pathway map

## Valine/isoleucine biosynthesis, pyruvate => valine / 2-oxobutanoate => isoleucine (module M00019, complete in this genome)
(1) Pyruvate => (S)-2-Acetolactate. (S)-2-Acetolactate + CO2 <=> 2 Pyruvate (R00226, EC 2.2.1.6). Catalysed by acetolactate synthase I/II/III large subunit: NMA1766; acetolactate synthase I/III small subunit: NMA1765.
(2) (S)-2-Acetolactate <=> 3-Hydroxy-3-methyl-2-oxobutanoic acid (R05071, EC 1.1.1.86). Catalysed by ketol-acid reductoisomerase: NMA1763.
(3) 3-Hydroxy-3-methyl-2-oxobutanoic acid => (R)-2,3-Dihydroxy-3-methylbutanoate. (R)-2,3-Dihydroxy-3-methylbutanoate + NADP+ <=> 3-Hydroxy-3-methyl-2-oxobutanoic acid + NADPH + H+ (R04440, EC 1.1.1.86). Catalysed by ketol-acid reductoisomerase: NMA1763.
  Alternative to steps 2-3: (S)-2-Acetolactate => (R)-2,3-Dihydroxy-3-methylbutanoate. (R)-2,3-Dihydroxy-3-methylbutanoate + NADP+ <=> (S)-2-Acetolactate + NADPH + H+ (R04439, EC 1.1.1.86). Catalysed by ketol-acid reductoisomerase: NMA1763.
(4) (R)-2,3-Dihydroxy-3-methylbutanoate => 3-Methyl-2-oxobutanoic acid. (R)-2,3-Dihydroxy-3-methylbutanoate <=> 3-Methyl-2-oxobutanoic acid + H2O (R04441, EC 4.2.1.9). Catalysed by dihydroxy-acid dehydratase: NMA1361.
(5) 3-Methyl-2-oxobutanoic acid <=> L-Valine. L-Valine + 2-Oxoglutarate <=> 3-Methyl-2-oxobutanoic acid + L-Glutamate (R01214, EC 2.6.1.42). Catalysed by branched-chain amino acid aminotransferase: NMA2151.
(6) New starting compound: 2-Oxobutanoate => (S)-2-Aceto-2-hydroxybutanoate. Pyruvate + 2-Oxobutanoate <=> (S)-2-Aceto-2-hydroxybutanoate + CO2 (R08648, EC 2.2.1.6). Catalysed by acetolactate synthase I/II/III large subunit: NMA1766; acetolactate synthase I/III small subunit: NMA1765.
(7) (S)-2-Aceto-2-hydroxybutanoate <=> (R)-3-Hydroxy-3-methyl-2-oxopentanoate (R05069, EC 1.1.1.86). Catalysed by ketol-acid reductoisomerase: NMA1763.
(8) (R)-3-Hydroxy-3-methyl-2-oxopentanoate => (R)-2,3-Dihydroxy-3-methylpentanoate. (R)-2,3-Dihydroxy-3-methylpentanoate + NADP+ <=> (R)-3-Hydroxy-3-methyl-2-oxopentanoate + NADPH + H+ (R05068, EC 1.1.1.86). Catalysed by ketol-acid reductoisomerase: NMA1763.
(9) (R)-2,3-Dihydroxy-3-methylpentanoate => (S)-3-Methyl-2-oxopentanoic acid. (R)-2,3-Dihydroxy-3-methylpentanoate <=> (S)-3-Methyl-2-oxopentanoic acid + H2O (R05070, EC 4.2.1.9). Catalysed by dihydroxy-acid dehydratase: NMA1361.
(10) (S)-3-Methyl-2-oxopentanoic acid <=> L-Isoleucine. L-Isoleucine + 2-Oxoglutarate <=> (S)-3-Methyl-2-oxopentanoic acid + L-Glutamate (R02199, EC 2.6.1.42). Catalysed by branched-chain amino acid aminotransferase: NMA2151.

## Lysine biosynthesis, succinyl-DAP pathway, aspartate => lysine (module M00016, complete in this genome)
(1) L-Aspartate => 4-Phospho-L-aspartate. ATP + L-Aspartate <=> ADP + 4-Phospho-L-aspartate (R00480, EC 2.7.2.4). Catalysed by aspartate kinase: NMA1701.
(2) 4-Phospho-L-aspartate => L-Aspartate 4-semialdehyde. L-Aspartate 4-semialdehyde + Orthophosphate + NADP+ <=> 4-Phospho-L-aspartate + NADPH + H+ (R02291, EC 1.2.1.11). Catalysed by aspartate-semialdehyde dehydrogenase: NMA0351.
(3) L-Aspartate 4-semialdehyde => (2S,4S)-4-Hydroxy-2,3,4,5-tetrahydrodipicolinate. L-Aspartate 4-semialdehyde + Pyruvate <=> (2S,4S)-4-Hydroxy-2,3,4,5-tetrahydrodipicolinate + H2O (R10147, EC 4.3.3.7). Catalysed by 4-hydroxy-tetrahydrodipicolinate synthase: NMA1124.
(4) (2S,4S)-4-Hydroxy-2,3,4,5-tetrahydrodipicolinate => 2,3,4,5-Tetrahydrodipicolinate. 2,3,4,5-Tetrahydrodipicolinate + NAD+ + H2O <=> (2S,4S)-4-Hydroxy-2,3,4,5-tetrahydrodipicolinate + NADH + H+ (R04198, EC 1.17.1.8). Catalysed by 4-hydroxy-tetrahydrodipicolinate reductase: NMA0066. Alternatively: 2,3,4,5-Tetrahydrodipicolinate + NADP+ + H2O <=> (2S,4S)-4-Hydroxy-2,3,4,5-tetrahydrodipicolinate + NADPH + H+ (R04199, EC 1.17.1.8). Catalysed by 4-hydroxy-tetrahydrodipicolinate reductase: NMA0066.
(5) 2,3,4,5-Tetrahydrodipicolinate => N-Succinyl-2-L-amino-6-oxoheptanedioate. Succinyl-CoA + 2,3,4,5-Tetrahydrodipicolinate + H2O <=> CoA + N-Succinyl-2-L-amino-6-oxoheptanedioate (R04365, EC 2.3.1.117). Catalysed by 2,3,4,5-tetrahydropyridine-2,6-dicarboxylate N-succinyltransferase: NMA2153.
(6) N-Succinyl-2-L-amino-6-oxoheptanedioate => N-Succinyl-LL-2,6-diaminoheptanedioate. N-Succinyl-LL-2,6-diaminoheptanedioate + 2-Oxoglutarate <=> N-Succinyl-2-L-amino-6-oxoheptanedioate + L-Glutamate (R04475, EC 2.6.1.17). Catalysed by acetylornithine/N-succinyldiaminopimelate aminotransferase: NMA1584; N-succinyldiaminopimelate aminotransferase: NMA1113.
(7) N-Succinyl-LL-2,6-diaminoheptanedioate => LL-2,6-Diaminoheptanedioate. N-Succinyl-LL-2,6-diaminoheptanedioate + H2O <=> Succinate + LL-2,6-Diaminoheptanedioate (R02734, EC 3.5.1.18). Catalysed by succinyl-diaminopimelate desuccinylase: NMA1730.
(8) LL-2,6-Diaminoheptanedioate <=> meso-2,6-Diaminoheptanedioate (R02735, EC 5.1.1.7). Catalysed by diaminopimelate epimerase: NMA0972.
(9) meso-2,6-Diaminoheptanedioate => L-Lysine. meso-2,6-Diaminoheptanedioate <=> L-Lysine + CO2 (R00451, EC 4.1.1.20). Catalysed by diaminopimelate decarboxylase: NMA0468.

## Shikimate pathway, phosphoenolpyruvate + erythrose-4P => chorismate (module M00022, complete in this genome)
(1) Phosphoenolpyruvate + D-Erythrose 4-phosphate => 2-Dehydro-3-deoxy-D-arabino-heptonate 7-phosphate. Phosphoenolpyruvate + D-Erythrose 4-phosphate + H2O <=> 2-Dehydro-3-deoxy-D-arabino-heptonate 7-phosphate + Orthophosphate (R01826, EC 2.5.1.54). Catalysed by 3-deoxy-7-phosphoheptulonate synthase: NMA2180.
(2) 2-Dehydro-3-deoxy-D-arabino-heptonate 7-phosphate => 3-Dehydroquinate. 2-Dehydro-3-deoxy-D-arabino-heptonate 7-phosphate <=> 3-Dehydroquinate + Orthophosphate (R03083, EC 4.2.3.4). Catalysed by 3-dehydroquinate synthase: NMA0647.
(3) 3-Dehydroquinate => 3-Dehydroshikimate. 3-Dehydroquinate <=> 3-Dehydroshikimate + H2O (R03084, EC 4.2.1.10). Catalysed by 3-dehydroquinate dehydratase I: NMA1659.
(4) 3-Dehydroshikimate => Shikimate. Shikimate + NADP+ <=> 3-Dehydroshikimate + NADPH + H+ (R02413, EC 1.1.1.25). Catalysed by shikimate dehydrogenase: NMA2129.
(5) Shikimate => Shikimate 3-phosphate. ATP + Shikimate <=> ADP + Shikimate 3-phosphate (R02412, EC 2.7.1.71). Catalysed by shikimate kinase: NMA0648.
(6) Shikimate 3-phosphate => 5-O-(1-Carboxyvinyl)-3-phosphoshikimate. Phosphoenolpyruvate + Shikimate 3-phosphate <=> Orthophosphate + 5-O-(1-Carboxyvinyl)-3-phosphoshikimate (R03460, EC 2.5.1.19). Catalysed by 3-phosphoshikimate 1-carboxyvinyltransferase: NMA1644.
(7) 5-O-(1-Carboxyvinyl)-3-phosphoshikimate => Chorismate. 5-O-(1-Carboxyvinyl)-3-phosphoshikimate <=> Chorismate + Orthophosphate (R01714, EC 4.2.3.5). Catalysed by chorismate synthase: NMA1939.

## Histidine biosynthesis, PRPP => histidine (module M00026, complete in this genome)
(1) 5-Phospho-alpha-D-ribose 1-diphosphate => 1-(5-Phospho-D-ribosyl)-ATP. 1-(5-Phospho-D-ribosyl)-ATP + Diphosphate <=> ATP + 5-Phospho-alpha-D-ribose 1-diphosphate (R01071, EC 2.4.2.17). Catalysed by ATP phosphoribosyltransferase: NMA1768; ATP phosphoribosyltransferase regulatory subunit: NMA1023.
(2) 1-(5-Phospho-D-ribosyl)-ATP => Phosphoribosyl-AMP. 1-(5-Phospho-D-ribosyl)-ATP + H2O <=> Phosphoribosyl-AMP + Diphosphate (R04035, EC 3.6.1.31). Catalysed by phosphoribosyl-ATP pyrophosphohydrolase: NMA0807.
(3) Phosphoribosyl-AMP => 5-(5-Phospho-D-ribosylaminoformimino)-1-(5-phosphoribosyl)-imidazole-4-carboxamide. Phosphoribosyl-AMP + H2O <=> 5-(5-Phospho-D-ribosylaminoformimino)-1-(5-phosphoribosyl)-imidazole-4-carboxamide (R04037, EC 3.5.4.19). Catalysed by phosphoribosyl-AMP cyclohydrolase: NMA0837.
(4) 5-(5-Phospho-D-ribosylaminoformimino)-1-(5-phosphoribosyl)-imidazole-4-carboxamide <=> N-(5'-Phospho-D-1'-ribulosylformimino)-5-amino-1-(5''-phospho-D-ribosyl)-4-imidazolecarboxamide (R04640, EC 5.3.1.16). Catalysed by phosphoribosylformimino-5-aminoimidazole carboxamide ribotide isomerase: NMA0839.
(5) N-(5'-Phospho-D-1'-ribulosylformimino)-5-amino-1-(5''-phospho-D-ribosyl)-4-imidazolecarboxamide => D-erythro-1-(Imidazol-4-yl)glycerol 3-phosphate. N-(5'-Phospho-D-1'-ribulosylformimino)-5-amino-1-(5''-phospho-D-ribosyl)-4-imidazolecarboxamide + L-Glutamine <=> D-erythro-1-(Imidazol-4-yl)glycerol 3-phosphate + 1-(5'-Phosphoribosyl)-5-amino-4-imidazolecarboxamide + L-Glutamate (R04558, EC 4.3.2.10). Catalysed by imidazole glycerol-phosphate synthase subunit HisF: NMA0838; imidazole glycerol-phosphate synthase subunit HisH: NMA0840.
(6) D-erythro-1-(Imidazol-4-yl)glycerol 3-phosphate => 3-(Imidazol-4-yl)-2-oxopropyl phosphate. D-erythro-1-(Imidazol-4-yl)glycerol 3-phosphate <=> 3-(Imidazol-4-yl)-2-oxopropyl phosphate + H2O (R03457, EC 4.2.1.19). Catalysed by imidazoleglycerol-phosphate dehydratase: NMA1772.
(7) 3-(Imidazol-4-yl)-2-oxopropyl phosphate => L-Histidinol phosphate. L-Histidinol phosphate + 2-Oxoglutarate <=> 3-(Imidazol-4-yl)-2-oxopropyl phosphate + L-Glutamate (R03243, EC 2.6.1.9). Catalysed by histidinol-phosphate aminotransferase: NMA1771.
(8) L-Histidinol phosphate => L-Histidinol. Reaction R03013. No gene is listed for this step.
(9) L-Histidinol => L-Histidinal. L-Histidinol + NAD+ <=> L-Histidinal + NADH + H+ (R03012, EC 1.1.1.23). Catalysed by histidinol dehydrogenase: NMA1770.
(10) L-Histidinal => L-Histidine. L-Histidinal + H2O + NAD+ <=> L-Histidine + NADH + H+ (R01163, EC 1.1.1.23). Catalysed by histidinol dehydrogenase: NMA1770.

## Tryptophan biosynthesis, chorismate => tryptophan (module M00023, complete in this genome)
(1) Chorismate => Anthranilate. Chorismate + Ammonia <=> Anthranilate + Pyruvate + H2O (R00985, EC 4.1.3.27). Catalysed by anthranilate synthase component I: NMA1247; anthranilate synthase component II: NMA1163. Alternatively: Chorismate + L-Glutamine <=> Anthranilate + Pyruvate + L-Glutamate (R00986, EC 4.1.3.27). Catalysed by anthranilate synthase component I: NMA1247; anthranilate synthase component II: NMA1163.
(2) Anthranilate => N-(5-Phospho-D-ribosyl)anthranilate. N-(5-Phospho-D-ribosyl)anthranilate + Diphosphate <=> Anthranilate + 5-Phospho-alpha-D-ribose 1-diphosphate (R01073, EC 2.4.2.18). Catalysed by anthranilate phosphoribosyltransferase: NMA1164.
(3) N-(5-Phospho-D-ribosyl)anthranilate <=> 1-(2-Carboxyphenylamino)-1-deoxy-D-ribulose 5-phosphate (R03509, EC 5.3.1.24). Catalysed by phosphoribosylanthranilate isomerase: NMA0890.
(4) 1-(2-Carboxyphenylamino)-1-deoxy-D-ribulose 5-phosphate => Indoleglycerol phosphate. 1-(2-Carboxyphenylamino)-1-deoxy-D-ribulose 5-phosphate <=> Indoleglycerol phosphate + CO2 + H2O (R03508, EC 4.1.1.48). Catalysed by indole-3-glycerol phosphate synthase: NMA2212.
(5) Indoleglycerol phosphate => L-Tryptophan. L-Serine + Indoleglycerol phosphate <=> L-Tryptophan + D-Glyceraldehyde 3-phosphate + H2O (R02722, EC 4.2.1.20). Catalysed by tryptophan synthase alpha chain: NMA0879; tryptophan synthase beta chain: NMA0904.

## Glycolysis, core module involving three-carbon compounds (module M00002, complete in this genome)
(1) Glycerone phosphate <=> D-Glyceraldehyde 3-phosphate. D-Glyceraldehyde 3-phosphate <=> Glycerone phosphate (R01015, EC 5.3.1.1). Catalysed by triosephosphate isomerase (TIM): NMA0570.
(2) D-Glyceraldehyde 3-phosphate <=> 3-Phospho-D-glyceroyl phosphate. D-Glyceraldehyde 3-phosphate + Orthophosphate + NAD+ <=> 3-Phospho-D-glyceroyl phosphate + NADH + H+ (R01061, EC 1.2.1.12). Catalysed by glyceraldehyde 3-phosphate dehydrogenase (phosphorylating): NMA0062.
(3) 3-Phospho-D-glyceroyl phosphate <=> 3-Phospho-D-glycerate. ATP + 3-Phospho-D-glycerate <=> ADP + 3-Phospho-D-glyceroyl phosphate (R01512, EC 2.7.2.3). Catalysed by phosphoglycerate kinase: NMA0257.
(4) 3-Phospho-D-glycerate <=> 2-Phospho-D-glycerate. 2-Phospho-D-glycerate <=> 3-Phospho-D-glycerate (R01518, EC 5.4.2.11). Catalysed by 2,3-bisphosphoglycerate-dependent phosphoglycerate mutase: NMA1801.
(5) 2-Phospho-D-glycerate <=> Phosphoenolpyruvate. 2-Phospho-D-glycerate <=> Phosphoenolpyruvate + H2O (R00658, EC 4.2.1.11). Catalysed by enolase 1/2/3: NMA1495.
(6) Phosphoenolpyruvate => Pyruvate. ATP + Pyruvate <=> ADP + Phosphoenolpyruvate (R00200, EC 2.7.1.40). Catalysed by pyruvate kinase: NMA0177.

## Threonine biosynthesis, aspartate => homoserine => threonine (module M00018, complete in this genome)
(1) L-Aspartate => 4-Phospho-L-aspartate. Reaction R00480 (NMA1701), as in step 1 of module M00016.
(2) 4-Phospho-L-aspartate => L-Aspartate 4-semialdehyde. Reaction R02291 (NMA0351), as in step 2 of module M00016.
(3) L-Aspartate 4-semialdehyde => L-Homoserine. L-Homoserine + NAD+ <=> L-Aspartate 4-semialdehyde + NADH + H+ (R01773, EC 1.1.1.3). Catalysed by homoserine dehydrogenase: NMA1395. Alternatively: L-Homoserine + NADP+ <=> L-Aspartate 4-semialdehyde + NADPH + H+ (R01775, EC 1.1.1.3). Catalysed by homoserine dehydrogenase: NMA1395.
(4) L-Homoserine => O-Phospho-L-homoserine. ATP + L-Homoserine <=> ADP + O-Phospho-L-homoserine (R01771, EC 2.7.1.39). Catalysed by homoserine kinase type II: NMA0411.
(5) O-Phospho-L-homoserine => L-Threonine. O-Phospho-L-homoserine + H2O <=> L-Threonine + Orthophosphate (R01466, EC 4.2.3.1). Catalysed by threonine synthase: NMA1440.

## Ornithine biosynthesis, glutamate => ornithine (module M00028, complete in this genome)
(1) L-Glutamate => N-Acetyl-L-glutamate. Acetyl-CoA + L-Glutamate <=> CoA + N-Acetyl-L-glutamate (R00259, EC 2.3.1.1). Catalysed by glutamate N-acetyltransferase / amino-acid N-acetyltransferase: NMA0435; amino-acid N-acetyltransferase: NMA0580.
(2) N-Acetyl-L-glutamate => N-Acetyl-L-glutamate 5-phosphate. ATP + N-Acetyl-L-glutamate <=> ADP + N-Acetyl-L-glutamate 5-phosphate (R02649, EC 2.7.2.8). Catalysed by acetylglutamate kinase: NMA1275.
(3) N-Acetyl-L-glutamate 5-phosphate => N-Acetyl-L-glutamate 5-semialdehyde. N-Acetyl-L-glutamate 5-semialdehyde + Orthophosphate + NADP+ <=> N-Acetyl-L-glutamate 5-phosphate + NADPH + H+ (R03443, EC 1.2.1.38). Catalysed by N-acetyl-gamma-glutamyl-phosphate reductase: NMA0676.
(4) N-Acetyl-L-glutamate 5-semialdehyde => N-Acetylornithine. N-Acetylornithine + 2-Oxoglutarate <=> N-Acetyl-L-glutamate 5-semialdehyde + L-Glutamate (R02283, EC 2.6.1.11). Catalysed by acetylornithine/N-succinyldiaminopimelate aminotransferase: NMA1584.
(5) N-Acetylornithine => L-Ornithine. N-Acetylornithine + L-Glutamate <=> L-Ornithine + N-Acetyl-L-glutamate (R02282, EC 2.3.1.35). Catalysed by glutamate N-acetyltransferase / amino-acid N-acetyltransferase: NMA0435.

## Pentose phosphate pathway, non-oxidative phase, fructose-6P => ribose-5P (module M00007, complete in this genome)
(1) D-Fructose 6-phosphate + D-Glyceraldehyde 3-phosphate <=> D-Erythrose 4-phosphate + D-Xylulose 5-phosphate (R01067, EC 2.2.1.1). Catalysed by transketolase: NMA1669.
(2) D-Erythrose 4-phosphate + D-Fructose 6-phosphate <=> Sedoheptulose 7-phosphate + D-Glyceraldehyde 3-phosphate. Sedoheptulose 7-phosphate + D-Glyceraldehyde 3-phosphate <=> D-Erythrose 4-phosphate + D-Fructose 6-phosphate (R08575, EC 2.2.1.2). Catalysed by transaldolase: NMA2136.
(3) Sedoheptulose 7-phosphate + D-Glyceraldehyde 3-phosphate <=> D-Ribose 5-phosphate + D-Xylulose 5-phosphate (R01641, EC 2.2.1.1). Catalysed by transketolase: NMA1669.
(4) D-Xylulose 5-phosphate <=> D-Ribulose 5-phosphate. D-Ribulose 5-phosphate <=> D-Xylulose 5-phosphate (R01529, EC 5.1.3.1). Catalysed by ribulose-phosphate 3-epimerase: NMA1413.
(5) D-Ribulose 5-phosphate <=> D-Ribose 5-phosphate. D-Ribose 5-phosphate <=> D-Ribulose 5-phosphate (R01056, EC 5.3.1.6). Catalysed by ribose 5-phosphate isomerase A: NMA1711.

## Phenylalanine biosynthesis, chorismate => phenylpyruvate => phenylalanine (module M00024, complete in this genome)
(1) Chorismate <=> Prephenate (R01715, EC 5.4.99.5). Catalysed by chorismate mutase / prephenate dehydratase: NMA2039.
(2) Prephenate => Phenylpyruvate. Prephenate <=> Phenylpyruvate + H2O + CO2 (R01373, EC 4.2.1.51). Catalysed by chorismate mutase / prephenate dehydratase: NMA2039.
(3) Phenylpyruvate => L-Phenylalanine. L-Phenylalanine + 2-Oxoglutarate <=> Phenylpyruvate + L-Glutamate (R00694, EC 2.6.1.1, 2.6.1.57, 2.6.1.9). Catalysed by aspartate aminotransferase: NMA0719; histidinol-phosphate aminotransferase: NMA1771; aromatic-amino-acid transaminase: NMA1937.

## Tyrosine biosynthesis, chorismate => HPP => tyrosine (module M00025, complete in this genome)
(1) Chorismate => Prephenate. Reaction R01715 (NMA2039), as in step 1 of module M00024.
(2) Prephenate => 3-(4-Hydroxyphenyl)pyruvate. Prephenate + NAD+ <=> 3-(4-Hydroxyphenyl)pyruvate + CO2 + NADH + H+ (R01728, EC 1.3.1.12). Catalysed by prephenate dehydrogenase: NMA2045.
(3) 3-(4-Hydroxyphenyl)pyruvate => L-Tyrosine. L-Tyrosine + 2-Oxoglutarate <=> 3-(4-Hydroxyphenyl)pyruvate + L-Glutamate (R00734, EC 2.6.1.1, 2.6.1.57, 2.6.1.9). Catalysed by aspartate aminotransferase: NMA0719; histidinol-phosphate aminotransferase: NMA1771; aromatic-amino-acid transaminase: NMA1937.

## Citrate cycle, first carbon oxidation, oxaloacetate => 2-oxoglutarate (module M00010, complete in this genome)
(1) Oxaloacetate + Acetyl-CoA => Citrate. Citrate + CoA <=> Acetyl-CoA + H2O + Oxaloacetate (R00351, EC 2.3.3.1, 2.3.3.5). Catalysed by citrate synthase: NMA1148; 2-methylcitrate synthase: NMA2054.
(2) Citrate => Isocitrate. Citrate <=> cis-Aconitate + H2O (R01325, EC 4.2.1.3). Catalysed by aconitate hydratase 2 / 2-methylisocitrate dehydratase: NMA1761. Then: Isocitrate <=> cis-Aconitate + H2O (R01900, EC 4.2.1.3). Catalysed by aconitate hydratase 2 / 2-methylisocitrate dehydratase: NMA1761. Alternatively: Citrate <=> Isocitrate (R01324, EC 4.2.1.3). Catalysed by aconitate hydratase 2 / 2-methylisocitrate dehydratase: NMA1761.
(3) Isocitrate => 2-Oxoglutarate. Isocitrate + NADP+ <=> Oxalosuccinate + NADPH + H+ (R01899, EC 1.1.1.42). Catalysed by isocitrate dehydrogenase: NMA1116. Then: Oxalosuccinate <=> 2-Oxoglutarate + CO2 (R00268, EC 1.1.1.42). Catalysed by isocitrate dehydrogenase: NMA1116. Alternatively: Isocitrate + NADP+ <=> 2-Oxoglutarate + CO2 + NADPH + H+ (R00267, EC 1.1.1.42). Catalysed by isocitrate dehydrogenase: NMA1116.

## Proline biosynthesis, glutamate => proline (module M00015, complete in this genome)
(1) L-Glutamate => L-Glutamyl 5-phosphate. ATP + L-Glutamate <=> ADP + L-Glutamyl 5-phosphate (R00239, EC 2.7.2.11). Catalysed by glutamate 5-kinase: NMA1268.
(2) L-Glutamyl 5-phosphate => L-Glutamate 5-semialdehyde. L-Glutamate 5-semialdehyde + Orthophosphate + NADP+ <=> L-Glutamyl 5-phosphate + NADPH + H+ (R03313, EC 1.2.1.41). Catalysed by glutamate-5-semialdehyde dehydrogenase: NMA1267.
(3) L-Glutamate 5-semialdehyde => (S)-1-Pyrroline-5-carboxylate. L-Glutamate 5-semialdehyde <=> (S)-1-Pyrroline-5-carboxylate + H2O (R03314). Non-enzymatic.
(4) (S)-1-Pyrroline-5-carboxylate => L-Proline. L-Proline + NADP+ <=> (S)-1-Pyrroline-5-carboxylate + NADPH + H+ (R01251, EC 1.5.1.2). Catalysed by pyrroline-5-carboxylate reductase: NMA0215.

## Arginine biosynthesis, ornithine => arginine (module M00844, complete in this genome)
(1) Carbamoyl phosphate + L-Ornithine => L-Citrulline. Carbamoyl phosphate + L-Ornithine <=> Orthophosphate + L-Citrulline (R01398, EC 2.1.3.3). Catalysed by ornithine carbamoyltransferase: NMA1762.
(2) L-Citrulline + L-Aspartate => N-(L-Arginino)succinate. ATP + L-Citrulline + L-Aspartate <=> AMP + Diphosphate + N-(L-Arginino)succinate (R01954, EC 6.3.4.5). Catalysed by argininosuccinate synthase: NMA0303.
(3) N-(L-Arginino)succinate => L-Arginine + Fumarate. N-(L-Arginino)succinate <=> Fumarate + L-Arginine (R01086, EC 4.3.2.1). Catalysed by argininosuccinate lyase: NMA0847.

## Cysteine biosynthesis, serine => cysteine (module M00021, complete in this genome)
(1) L-Serine => O-Acetyl-L-serine. L-Serine + Acetyl-CoA <=> O-Acetyl-L-serine + CoA (R00586, EC 2.3.1.30). Catalysed by serine O-acetyltransferase: NMA0742.
(2) O-Acetyl-L-serine + Hydrogen sulfide => L-Cysteine. O-Acetyl-L-serine + Hydrogen sulfide <=> L-Cysteine + Acetate (R00897, EC 2.5.1.47). Catalysed by cysteine synthase: NMA0974.

## Methionine biosynthesis, aspartate => homoserine => methionine (module M00017, partly present)
(1) L-Aspartate => 4-Phospho-L-aspartate. Reaction R00480 (NMA1701), as in step 1 of module M00016.
(2) 4-Phospho-L-aspartate => L-Aspartate 4-semialdehyde. Reaction R02291 (NMA0351), as in step 2 of module M00016.
(3) L-Aspartate 4-semialdehyde => L-Homoserine. Reaction R01773 (NMA1395), as in step 3 of module M00018. Alternatively: Reaction R01775 (NMA1395), as in step 3 of module M00018.
(4) L-Homoserine => O-Succinyl-L-homoserine. Succinyl-CoA + L-Homoserine <=> CoA + O-Succinyl-L-homoserine (R01777, EC 2.3.1.46). Catalysed by homoserine O-acetyltransferase/O-succinyltransferase: NMA1136.
(5) O-Succinyl-L-homoserine => L-Cystathionine. O-Succinyl-L-homoserine + L-Cysteine <=> L-Cystathionine + Succinate (R03260, EC 2.5.1.48). Catalysed by cystathionine gamma-synthase: NMA1012.
(6) From the product of step 3: L-Homoserine => O-Phospho-L-homoserine. Reaction R01771 (NMA0411), as in step 4 of module M00018.
(7) O-Phospho-L-homoserine => L-Cystathionine. Reaction R13363. No gene is listed for this step.
(8) L-Cystathionine => L-Homocysteine. Reaction R01286. No gene is listed for this step.
(9) L-Homocysteine => L-Methionine. 5-Methyltetrahydropteroyltri-L-glutamate + L-Homocysteine <=> Tetrahydropteroyltri-L-glutamate + L-Methionine (R04405, EC 2.1.1.14). Catalysed by 5-methyltetrahydropteroyltriglutamate--homocysteine methyltransferase: NMA1140.

## Isoleucine biosynthesis, pyruvate => 2-oxobutanoate (module M00535, partly present)
(1) Pyruvate => (R)-2-Methylmalate. Reaction R07399. No gene is listed for this step.
(2) (R)-2-Methylmalate => 2-Methylmaleate. (R)-2-Methylmalate <=> 2-Methylmaleate + H2O (R03896, EC 4.2.1.35). Catalysed by 3-isopropylmalate/(R)-2-methylmalate dehydratase large subunit: NMA1450; 3-isopropylmalate/(R)-2-methylmalate dehydratase small subunit: NMA1452.
(3) 2-Methylmaleate => D-erythro-3-Methylmalate. 2-Methylmaleate + H2O <=> D-erythro-3-Methylmalate (R03898, EC 4.2.1.35). Catalysed by 3-isopropylmalate/(R)-2-methylmalate dehydratase large subunit: NMA1450; 3-isopropylmalate/(R)-2-methylmalate dehydratase small subunit: NMA1452.
(4) D-erythro-3-Methylmalate => 2-Oxobutanoate. 2-Oxobutanoate + CO2 + NADH + H+ <=> D-erythro-3-Methylmalate + NAD+ (R00994, EC 1.1.1.85). Catalysed by 3-isopropylmalate dehydrogenase: NMA1456.

## Cysteine biosynthesis, methionine => cysteine (module M00609, partly present)
(1) L-Methionine => S-Adenosyl-L-methionine. Orthophosphate + Diphosphate + S-Adenosyl-L-methionine <=> ATP + L-Methionine + H2O (R00177, EC 2.5.1.6). Catalysed by S-adenosylmethionine synthetase: NMA0663.
(2) S-Adenosyl-L-methionine => S-Adenosyl-L-homocysteine. Reaction R10404. No gene is listed for this step.
(3) S-Adenosyl-L-homocysteine => S-Ribosyl-L-homocysteine. S-Adenosyl-L-homocysteine + H2O <=> S-Ribosyl-L-homocysteine + Adenine (R00194, EC 3.2.2.9). Catalysed by adenosylhomocysteine nucleosidase: NMA0978.
(4) S-Ribosyl-L-homocysteine => L-Homocysteine. S-Ribosyl-L-homocysteine <=> (S)-4,5-Dihydroxypentane-2,3-dione + L-Homocysteine (R01291, EC 4.4.1.21). Catalysed by S-ribosylhomocysteine lyase: NMA0463.
(5) L-Homocysteine => L-Cystathionine. Reaction R10305. No gene is listed for this step.
(6) L-Cystathionine => L-Cysteine. Reaction R01001. No gene is listed for this step.

## Serine biosynthesis, glycerate-3P => serine (module M00020, partly present)
(1) 3-Phospho-D-glycerate <=> 3-Phosphonooxypyruvate. Reaction R01513. No gene is listed for this step.
(2) 3-Phosphonooxypyruvate <=> O-Phospho-L-serine. O-Phospho-L-serine + 2-Oxoglutarate <=> 3-Phosphonooxypyruvate + L-Glutamate (R04173, EC 2.6.1.52). Catalysed by phosphoserine aminotransferase: NMA1894.
(3) O-Phospho-L-serine => L-Serine. O-Phospho-L-serine + H2O <=> L-Serine + Orthophosphate (R00582, EC 3.1.3.3). Catalysed by phosphoserine phosphatase: NMA1179.

## Further reactions
  L-Threonine => 2-Oxobutanoate. L-Threonine <=> 2-Oxobutanoate + Ammonia (R00996, EC 4.3.1.19). Catalysed by threonine dehydratase: NMA1096.
  D-Fructose 1,6-bisphosphate <=> D-Glyceraldehyde 3-phosphate. D-Fructose 1,6-bisphosphate <=> Glycerone phosphate + D-Glyceraldehyde 3-phosphate (R01068, EC 4.1.2.13). Catalysed by fructose-bisphosphate aldolase, class II: NMA0587.
  Prephenate => L-Arogenate. Oxaloacetate + L-Arogenate <=> L-Aspartate + Prephenate (R01731, EC 2.6.1.57). Catalysed by aromatic-amino-acid transaminase: NMA1937.
  L-Arogenate => L-Phenylalanine. L-Arogenate <=> L-Phenylalanine + H2O + CO2 (R00691, EC 4.2.1.51). Catalysed by chorismate mutase / prephenate dehydratase: NMA2039.
  D-Ribose 5-phosphate => 5-Phospho-alpha-D-ribose 1-diphosphate. ATP + D-Ribose 5-phosphate <=> AMP + 5-Phospho-alpha-D-ribose 1-diphosphate (R01049, EC 2.7.6.1). Catalysed by ribose-phosphate pyrophosphokinase: NMA1093.
  3-Methyl-2-oxobutanoic acid => alpha-Isopropylmalate. alpha-Isopropylmalate + CoA <=> Acetyl-CoA + 3-Methyl-2-oxobutanoic acid + H2O (R01213, EC 2.3.3.13). Catalysed by 2-isopropylmalate synthase: NMA1270.
  alpha-Isopropylmalate => (2R,3S)-3-Isopropylmalate. (2R,3S)-3-Isopropylmalate <=> alpha-Isopropylmalate (R10170, EC 4.2.1.33). Catalysed by 3-isopropylmalate/(R)-2-methylmalate dehydratase large subunit: NMA1450; 3-isopropylmalate/(R)-2-methylmalate dehydratase small subunit: NMA1452.
  (2R,3S)-3-Isopropylmalate => 4-Methyl-2-oxopentanoate. (2R,3S)-3-Isopropylmalate + NAD+ <=> 4-Methyl-2-oxopentanoate + CO2 + NADH + H+ (R10052, EC 1.1.1.85). Catalysed by 3-isopropylmalate dehydrogenase: NMA1456.
  L-Aspartate <=> Oxaloacetate. L-Aspartate + 2-Oxoglutarate <=> Oxaloacetate + L-Glutamate (R00355, EC 2.6.1.1). Catalysed by aspartate aminotransferase: NMA0719.
  L-Glutamate => L-Glutamine. ATP + L-Glutamate + Ammonia <=> ADP + Orthophosphate + L-Glutamine (R00253, EC 6.3.1.2). Catalysed by glutamine synthetase: NMA2128.
  Glycine <=> L-Serine. 5,10-Methylenetetrahydrofolate + Glycine + H2O <=> Tetrahydrofolate + L-Serine (R00945, EC 2.1.2.1). Catalysed by glycine hydroxymethyltransferase: NMA1254.
  L-Serine => Pyruvate. L-Serine <=> Pyruvate + Ammonia (R00220, EC 4.3.1.17, 4.3.1.19). Catalysed by L-serine dehydratase: NMA0057; threonine dehydratase: NMA1096.
  2-Oxoglutarate <=> L-Glutamate. L-Alanine + 2-Oxoglutarate <=> Pyruvate + L-Glutamate (R00258, EC 2.6.1.2). Catalysed by alanine-synthesizing transaminase: NMA1684.
  (S)-1-Pyrroline-5-carboxylate => L-Proline. L-Proline + NAD+ <=> (S)-1-Pyrroline-5-carboxylate + NADH + H+ (R01248, EC 1.5.1.2). Catalysed by pyrroline-5-carboxylate reductase: NMA0215.
  O-Phospho-L-serine => L-Cysteine. O-Phospho-L-serine + Hydrogen sulfide <=> L-Cysteine + Orthophosphate (R07274, EC 2.5.1.47). Catalysed by cysteine synthase: NMA0974.
  L-Histidinol => L-Histidine. L-Histidinol + 2 NAD+ + H2O <=> L-Histidine + 2 NADH + 2 H+ (R01158, EC 1.1.1.23). Catalysed by histidinol dehydrogenase: NMA1770.
  L-Leucine <=> 4-Methyl-2-oxopentanoate. L-Leucine + 2-Oxoglutarate <=> 4-Methyl-2-oxopentanoate + L-Glutamate (R01090, EC 2.6.1.42). Catalysed by branched-chain amino acid aminotransferase: NMA2151.

## Modules complete in this genome
  Valine/isoleucine biosynthesis, pyruvate => valine / 2-oxobutanoate => isoleucine (M00019)
  Cysteine biosynthesis, serine => cysteine (M00021)
  Shikimate pathway, phosphoenolpyruvate + erythrose-4P => chorismate (M00022)
  Tryptophan biosynthesis, chorismate => tryptophan (M00023)
  Phenylalanine biosynthesis, chorismate => phenylpyruvate => phenylalanine (M00024)
  Tyrosine biosynthesis, chorismate => HPP => tyrosine (M00025)
  Histidine biosynthesis, PRPP => histidine (M00026)
  Ornithine biosynthesis, glutamate => ornithine (M00028)
  Citrate cycle, first carbon oxidation, oxaloacetate => 2-oxoglutarate (M00010)
  Glycolysis, core module involving three-carbon compounds (M00002)
  PRPP biosynthesis, ribose-5P => PRPP (M00005)
  Pentose phosphate pathway, non-oxidative phase, fructose-6P => ribose-5P (M00007)
  Proline biosynthesis, glutamate => proline (M00015)
  Lysine biosynthesis, succinyl-DAP pathway, aspartate => lysine (M00016)
  Threonine biosynthesis, aspartate => homoserine => threonine (M00018)
  Isoleucine biosynthesis, threonine => 2-oxobutanoate => isoleucine (M00570)
  Leucine biosynthesis, 2-oxoisovalerate => 2-oxoisocaproate (M00432)
  Arginine biosynthesis, ornithine => arginine (M00844)
